Path2Models BMID000000141190: Butirosin and neomycin biosynthesis
Organism: Methanococcus maripaludis (strain C7 / ATCC BAA-1331)
1 reaction and 4 genes.
The model assigns no subsystems; reactions are grouped by the KEGG pathway of their KEGG reaction, so a group may be only a fragment of its pathway. Arrows are two-way because the pipeline did not curate directions.

- 2 H(+) + flavin mononucleotide + NADPH ⇌ FMNH2 + NADP(+) in the intracellular. FMNH2:NADP+ oxidoreductase (EC 1.5.1.-, 1.5.1.29, 1.5.1.38, 1.5.1.39), encoded by MetaCyc_GHHL_159_MONOMER or MetaCyc_GHHL_416_MONOMER or MetaCyc_GHHL_1683_MONOMER or MetaCyc_GHHL_1832_MONOMER.

Genes: MetaCyc_GHHL_159_MONOMER, MetaCyc_GHHL_416_MONOMER, MetaCyc_GHHL_1683_MONOMER, MetaCyc_GHHL_1832_MONOMER